Cell Wall/Membrane/Envelope Metabolism in an organism or community that the file does not name
Subsystem of SRR9206036.asm1 (Gibbons-Lab/2021_microbiome_course_data), a genome-scale metabolic model of an organism or community that the file does not name. It holds 3 reactions and 3 genes.
The model file names no subsystems; reactions are grouped by the subsystem or pathway that their identifiers have in BiGG, VMH, KEGG or MetaCyc, so a group may be only a fragment of its pathway.

reaction | equation | compartment | EC | gene rule | PMID
MI1PP_1: Myo-inositol 1-phosphatase | H2O + 1D-myo-Inositol 1-phosphate → Myo-Inositol + Phosphate | cytosol | - | k141_8_34 | -
UAGCVT_1: UDP-N-acetylglucosamine 1-carboxyvinyltransferase | Phosphoenolpyruvate + UDP-N-acetyl-D-glucosamine → Phosphate + UDP-N-acetyl-3-O-(1-carboxyvinyl)-D-glucosamine | cytosol | - | k141_57_99 | -
UAGPT2_1: UDP-N-acetylglucosamine-N-acetylmuramyl-(pentapeptide)pyrophosphoryl-undecaprenol N-acetylglucosamine transferase | Undecaprenyl-diphospho-N-acetylmuramoyl-L-alanyl-gamma-D-glutamyl-L-lysyl-D-alanyl-D-alanine + UDP-N-acetyl-D-glucosamine ⇌ Undecaprenyl-diphospho-N-acetylmuramoyl-(N-acetylglucosamine)-L-alanyl-gamma-D-glutamyl-L-lysyl-D-alanyl-D-alanine + UDP + H+ | cytosol | - | k141_50_277 | -

Genes: k141_8_34, k141_57_99, k141_50_277